# De Novo Triacylglycerol Biosynthesis TG(20:0/22:6(4Z,7Z,10Z,13Z,16Z,19Z)/20:2(11Z,14Z)) (PW161419)

Organism: Bos taurus
Category: Metabolic
Propagated by homology from PW034804

## Reactions among these elements
1. Dihydroxyacetone phosphate + NADH => Glycerol 3-phosphate + NAD; enzyme: Glycerol-3-phosphate dehydrogenase [NAD(+)], cytoplasmic (GPD1)
2. Eicosanoyl-CoA + Glycerol 3-phosphate => Coenzyme A + LysoPA(20:0/0:0); enzyme: Glycerol-3-phosphate acyltransferase (GNPAT)
3. LysoPA(20:0/0:0) + Docosahexaenoyl-CoA => Coenzyme A + PA(20:0/22:6(4Z,7Z,10Z,13Z,16Z,19Z)); enzyme: 1-Acyl-sn-glycerol-3-phosphate acyltransferase (AGPAT1)
4. PA(20:0/22:6(4Z,7Z,10Z,13Z,16Z,19Z)) + Water => DG(20:0/22:6(4Z,7Z,10Z,13Z,16Z,19Z)/0:0) + Phosphate; enzyme: Phosphatidate phosphatase
5. DG(20:0/22:6(4Z,7Z,10Z,13Z,16Z,19Z)/0:0) + Eicosadienoyl-CoA => TG(20:0/22:6(4Z,7Z,10Z,13Z,16Z,19Z)/20:2(11Z,14Z)) + Coenzyme A; enzyme: Diacylglycerol O-acyltransferase

## Proteins
Glycerol-3-phosphate dehydrogenase [NAD(+)], cytoplasmic (GPD1, Q5EA88)

## Metabolites
Coenzyme A; DG(20:0/22:6(4Z,7Z,10Z,13Z,16Z,19Z)/0:0); Dihydroxyacetone phosphate; Docosahexaenoyl-CoA; Eicosadienoyl-CoA; Eicosanoyl-CoA; Glycerol 3-phosphate; Hydrogen Ion; LysoPA(20:0/0:0); NAD; NADH; PA(20:0/22:6(4Z,7Z,10Z,13Z,16Z,19Z)); Phosphate; TG(20:0/22:6(4Z,7Z,10Z,13Z,16Z,19Z)/20:2(11Z,14Z)); Water

## Summary
A triglyceride (TG, triacylglycerol, TAG, or triacylglyceride) is an ester derived from glycerol and three fatty acids. Triglycerides are the main constituents of body fat in humans and other animals, as well as vegetable fat. They are also present in the blood to enable the bidirectional transference of adipose fat and blood glucose from the liver, and are a major component of human skin oils. (Wikipedia) De novo biosynthesis of triglycerides is also known as the phosphatidic acid pathway, and it is mainly associated with the liver and adipose tissue. All membrane-localized enzymes are coloured dark green in the image. First, dihydroxyacetone phosphate (or glycerone phosphate) from glycolysis is used by the cytosolic enzyme glycerol-3-phosphate dehydrogenase [NAD(+)] to synthesize sn-glycerol 3-phosphate. Second, the mitochondrial outer membrane enzyme glycerol-3-phosphate acyltransferase esterifies an acyl-group to the sn-1 position of sn-glycerol 3-phosphate to form 1-acyl-sn-glycerol 3-phosphate (lysophosphatidic acid or LPA). The next three steps are localized to the endoplasmic reticulum membrane. The enzyme 1-acyl-sn-glycerol-3-phosphate acyltransferase converts LPA into phosphatidic acid (1,2-diacyl-sn-glycerol 3-phosphate) by esterifying an acyl-group to the sn-2 position of the glycerol backbone. Next, magnesium-dependent phosphatidate phosphatase catalyzes the conversion of phosphatidic acid into diacylglycerol. Last, the enzyme diacylglycerol O-acyltransferase synthesizes triacylglycerol from diacylglycerol and a fatty acyl-CoA.